One subsystem of Pseudomonas putida KT2440 (brsynth/rptools), a genome-scale metabolic model of Pseudomonas putida KT2440: 6 reactions and 4 genes.

reaction | equation | compartment | EC | gene rule | PMID
RA80674D8 | H2O + (2E)-tetradecenoyl-CoA <-> (3S)-hydroxytetradecanoyl-CoA | cytoplasm | 4.2.1.17, 4.2.1.74 | FADB_PSEPK or Q88KS2_PSEPK | -
R6FFDB8FA | (3S)-hydroxytetradecanoyl-CoA + NAD(+) -> H(+) + NADH + 3-oxotetradecanoyl-CoA | cytoplasm | 1.1.1.211, 1.1.1.35 | FADB_PSEPK or Q88KS5_PSEPK | -
RBFDCF42D | CoA + 3-oxotetradecanoyl-CoA -> acetyl-CoA + dodecanoyl-CoA | cytoplasm | 2.3.1.16, 2.3.1.9 | FADA_PSEPK | -
RC4625E33 | H2O + (2E)-hexadecenoyl-CoA <-> (3S)-hydroxyhexadecanoyl-CoA | cytoplasm | 4.2.1.17, 4.2.1.74 | FADB_PSEPK or Q88KS2_PSEPK | -
R6CB7CBB6 | NAD(+) + (3S)-hydroxyhexadecanoyl-CoA -> H(+) + NADH + 3-oxohexadecanoyl-CoA | cytoplasm | 1.1.1.211, 1.1.1.35 | FADB_PSEPK or Q88KS5_PSEPK | -
R8A69C2F0 | CoA + 3-oxohexadecanoyl-CoA -> acetyl-CoA + tetradecanoyl-CoA | cytoplasm | 2.3.1.155, 2.3.1.16, 2.3.1.9 | FADA_PSEPK | -

Genes: FADB_PSEPK, Q88KS5_PSEPK, FADA_PSEPK, Q88KS2_PSEPK

Subsystem: metacyc:(8E,10E)-dodeca-8,10-dienol biosynthesis